AGORA 1.03 Bacillus timonensis 10403023: Glutamate metabolism
Organism: Bacillus timonensis 10403023
9 reactions and 13 genes.

1. glutamate racemase (GLUR), EC 5.1.1.3
   D-Glutamate <=> L-glutamate(1-)  (cytosol)
   Genes: g.23344.CDS.3303 or g.23344.CDS.4279

2. Glutamine Synthetase (GLNS), EC 6.3.1.2
   ATP + L-glutamate(1-) + Ammonium => ADP + L-glutamine + H+ + phosphate  (cytosol)
   Genes: g.23344.CDS.599 or g.23344.CDS.4535

3. glutaminase (GLUN), EC 1.4.1.13, 1.4.7.1, 3.5.1.2
   L-glutamine + H2O => L-glutamate(1-) + Ammonium  (cytosol)
   Genes: g.23344.CDS.2864

4. Glutamate Decarboxylase (GLUDC), EC 4.1.1.15
   L-glutamate(1-) + H+ => 4-Aminobutanoate + CO2  (cytosol)
   Genes: g.23344.CDS.204 or g.23344.CDS.4089

5. glutamate dehydrogenase (NAD) (GLUDxi), EC 1.4.1.2, 1.4.1.3, 1.4.1.4
   L-glutamate(1-) + H2O + NAD+ => 2-Oxoglutarate + H+ + NADH + Ammonium  (cytosol)
   Genes: g.23344.CDS.3060 or g.23344.CDS.4253

6. glutamate dehydrogenase (NADP) (GLUDy), EC 1.4.1.13, 1.4.1.3, 1.4.1.4
   L-glutamate(1-) + H2O + NADP+ <=> 2-Oxoglutarate + H+ + NADPH + Ammonium  (cytosol)
   Genes: g.23344.CDS.2961 or g.23344.CDS.3060

7. L-Glutamate:NADP+ oxidoreductase (transaminating) (GLUOX)
   2 L-glutamate(1-) + NADP+ <=> 2-Oxoglutarate + L-glutamine + H+ + NADPH  (cytosol)
   Genes: g.23344.CDS.4006 and g.23344.CDS.4111

8. 1-pyrroline-5-carboxylate dehydrogenase (P5CD), EC 1.2.1.88, 1.5.1.12
   1-Pyrroline-5-carboxylate + 2 H2O + NAD+ => L-glutamate(1-) + H+ + NADH  (cytosol)
   Genes: g.23344.CDS.3631

9. 1-pyrroline-5-carboxylate dehydrogenase (PUTA3), EC 1.2.1.88, 1.5.1.12
   L-Glutamate 5-semialdehyde + H2O + NAD+ => L-glutamate(1-) + 2 H+ + NADH  (cytosol)
   Genes: g.23344.CDS.3631